# Microbial metabolism in diverse environments - Cellvibrio sp. PSBB006 (part 2 of 2)
KEGG pathway cell01120
Organism: Cellvibrio sp. PSBB006 (Prokaryotes > Bacteria > other Gammaproteobacteria > Cellvibrio)
The steps and any description are KEGG's general ones. This genome's genes are matched to them by orthology.

Further reactions:
  Uroporphyrinogen III <=> Precorrin 2. 2 S-Adenosyl-L-methionine + Uroporphyrinogen III <=> 2 S-Adenosyl-L-homocysteine + Precorrin 2 (R03194, EC 2.1.1.107). Catalysed by uroporphyrin-III C-methyltransferase / precorrin-2 dehydrogenase / sirohydrochlorin ferrochelatase: CBR65_21745; uroporphyrin-III C-methyltransferase: CBR65_10970; uroporphyrin-III C-methyltransferase: CBR65_12290.
  Precorrin 2 <=> Sirohydrochlorin. Precorrin 2 + NAD+ <=> Sirohydrochlorin + NADH + H+ (R03947, EC 1.3.1.76). Catalysed by uroporphyrin-III C-methyltransferase / precorrin-2 dehydrogenase / sirohydrochlorin ferrochelatase: CBR65_21745.
  Isocitrate <=> 2-Oxoglutarate. Isocitrate + NAD+ <=> 2-Oxoglutarate + CO2 + NADH + H+ (R00709, EC 1.1.1.41). Catalysed by isocitrate dehydrogenase (NAD+): CBR65_00860.
  3-Phospho-D-glycerate <=> 3-Phosphonooxypyruvate. 3-Phospho-D-glycerate + NAD+ <=> 3-Phosphonooxypyruvate + NADH + H+ (R01513, EC 1.1.1.95). Catalysed by D-3-phosphoglycerate dehydrogenase / 2-oxoglutarate reductase: CBR65_06840, CBR65_11830.
  Glycerone phosphate <=> Methylglyoxal. Glycerone phosphate <=> Methylglyoxal + Orthophosphate (R01016, EC 4.2.3.3). Catalysed by methylglyoxal synthase: CBR65_04760.
  D-Fructose 6-phosphate <=> D-Erythrose 4-phosphate. D-Fructose 6-phosphate + Orthophosphate <=> Acetyl phosphate + D-Erythrose 4-phosphate + H2O (R00761, EC 4.1.2.22). Catalysed by xylulose-5-phosphate/fructose-6-phosphate phosphoketolase: CBR65_04505.
  D-Ribose 5-phosphate <=> 5-Phospho-alpha-D-ribose 1-diphosphate. ATP + D-Ribose 5-phosphate <=> AMP + 5-Phospho-alpha-D-ribose 1-diphosphate (R01049, EC 2.7.6.1). Catalysed by ribose-phosphate pyrophosphokinase: CBR65_17240.
  Glutaconyl-1-CoA <=> Crotonoyl-CoA. Glutaconyl-1-CoA <=> Crotonoyl-CoA + CO2 (R03028, EC 1.3.8.6, 7.2.4.5). Catalysed by carboxybiotin decarboxylase: CBR65_01115.
  L-Serine <=> O-Acetyl-L-serine. L-Serine + Acetyl-CoA <=> O-Acetyl-L-serine + CoA (R00586, EC 2.3.1.30). Catalysed by serine O-acetyltransferase: CBR65_09625, CBR65_10625.
  L-Serine <=> 5,10-Methylenetetrahydromethanopterin. L-Serine + 5,6,7,8-Tetrahydromethanopterin <=> 5,10-Methylenetetrahydromethanopterin + Glycine + H2O (R09099, EC 2.1.2.1). Catalysed by glycine hydroxymethyltransferase: glyA.
  2-Phospho-D-glycerate <=> 3-Phospho-D-glycerate (R01518, EC 5.4.2.12). Catalysed by 2,3-bisphosphoglycerate-independent phosphoglycerate mutase: CBR65_15470.
  alpha-D-Glucose 6-phosphate <=> beta-D-Fructose 6-phosphate (R02740, EC 5.3.1.9). Catalysed by glucose-6-phosphate isomerase: CBR65_07410.
  3-Fumarylpyruvate <=> Fumarate + Pyruvate. 3-Fumarylpyruvate + H2O <=> Fumarate + Pyruvate (R01085, EC 3.7.1.20). Catalysed by fumarylpyruvate hydrolase: CBR65_13340.
  4-Hydroxybenzoate <=> Phenol. 4-Hydroxybenzoate <=> Phenol + CO2 (R01238, EC 4.1.1.61). Catalysed by flavin prenyltransferase: CBR65_09955.
  4-Hydroxybenzoate <=> 4-Hydroxybenzoyl-CoA. 4-Hydroxybenzoyl-CoA + H2O <=> 4-Hydroxybenzoate + CoA (R01301, EC 3.1.2.23). Catalysed by 4-hydroxybenzoyl-CoA thioesterase: CBR65_21680.
  S-(Hydroxymethyl)glutathione <=> S-Formylglutathione. S-(Hydroxymethyl)glutathione + NAD+ <=> S-Formylglutathione + NADH + H+ (R06983, EC 1.1.1.284). Catalysed by S-(hydroxymethyl)glutathione dehydrogenase / alcohol dehydrogenase: CBR65_17075.
  S-Formylglutathione <=> Formate. S-Formylglutathione + H2O <=> Formate + Glutathione (R00527, EC 3.1.2.12). Catalysed by S-formylglutathione hydrolase: CBR65_17070.
  D-Gluconic acid <=> 6-Phospho-D-gluconate. ATP + D-Gluconic acid <=> ADP + 6-Phospho-D-gluconate (R01737, EC 2.7.1.12). Catalysed by gluconokinase: CBR65_08835.
  L-Aspartate 4-semialdehyde <=> (2S,4S)-4-Hydroxy-2,3,4,5-tetrahydrodipicolinate. L-Aspartate 4-semialdehyde + Pyruvate <=> (2S,4S)-4-Hydroxy-2,3,4,5-tetrahydrodipicolinate + H2O (R10147, EC 4.3.3.7). Catalysed by 4-hydroxy-tetrahydrodipicolinate synthase: CBR65_17355, CBR65_21040.
  Ectoine <=> 5-Hydroxyectoine. Ectoine + 2-Oxoglutarate + Oxygen <=> 5-Hydroxyectoine + Succinate + CO2 (R08050, EC 1.14.11.55). Catalysed by ectoine hydroxylase: CBR65_07935.
  3-Hydroxypimeloyl-CoA <=> 3-Oxopimeloyl-CoA. 3-Hydroxypimeloyl-CoA + NAD+ <=> 3-Oxopimeloyl-CoA + NADH + H+ (R05305, EC 1.1.1.35). Catalysed by 3-hydroxyacyl-CoA dehydrogenase / enoyl-CoA hydratase / 3-hydroxybutyryl-CoA epimerase: CBR65_10900; 3-hydroxyacyl-CoA dehydrogenase / enoyl-CoA hydratase / 3-hydroxybutyryl-CoA epimerase / enoyl-CoA isomerase: CBR65_02210.
  3-Oxopimeloyl-CoA <=> Glutaryl-CoA. 3-Oxopimeloyl-CoA + CoA <=> Glutaryl-CoA + Acetyl-CoA (R05586, EC 2.3.1.16). Catalysed by acetyl-CoA acyltransferase: CBR65_02215.
  Xanthine <=> Urate. Xanthine + NAD+ + H2O <=> Urate + NADH + H+ (R02103, EC 1.17.1.4). Catalysed by xanthine dehydrogenase YagR molybdenum-binding subunit: CBR65_00120, CBR65_11005; xanthine dehydrogenase YagS FAD-binding subunit: CBR65_00115, CBR65_11000; xanthine dehydrogenase small subunit: CBR65_01450; xanthine dehydrogenase large subunit: CBR65_01455; xanthine dehydrogenase YagT iron-sulfur-binding subunit: CBR65_00110, CBR65_10995.
  5-Hydroxyisourate <=> 5-Hydroxy-2-oxo-4-ureido-2,5-dihydro-1H-imidazole-5-carboxylate. 5-Hydroxyisourate + H2O <=> 5-Hydroxy-2-oxo-4-ureido-2,5-dihydro-1H-imidazole-5-carboxylate (R06601, EC 3.5.2.17). Catalysed by 5-hydroxyisourate hydrolase: CBR65_01470.
  5-Hydroxy-2-oxo-4-ureido-2,5-dihydro-1H-imidazole-5-carboxylate <=> (S)-Allantoin. 5-Hydroxy-2-oxo-4-ureido-2,5-dihydro-1H-imidazole-5-carboxylate <=> (S)-Allantoin + CO2 (R06604, EC 4.1.1.97). Catalysed by 2-oxo-4-hydroxy-4-carboxy-5-ureidoimidazoline decarboxylase: CBR65_01465.
  (S)-Allantoin <=> Allantoate. (S)-Allantoin + H2O <=> Allantoate (R02425, EC 3.5.2.5). Catalysed by allantoinase: CBR65_01505.
  Ammonia <=> L-Glutamine. ATP + L-Glutamate + Ammonia <=> ADP + Orthophosphate + L-Glutamine (R00253, EC 6.3.1.2). Catalysed by glutamine synthetase: CBR65_11385.
  Allantoate <=> (S)-Ureidoglycine. Allantoate + H2O <=> (S)-Ureidoglycine + Ammonia + CO2 (R02423, EC 3.5.3.9). Catalysed by allantoate deiminase: CBR65_01585.
  Acrylic acid <=> Acrylamide. Acrylic acid + Ammonia <=> Acrylamide + H2O (R05551, EC 3.5.1.4). Catalysed by amidase: CBR65_01560.
  3'-Phosphoadenylyl sulfate <=> Adenylyl sulfate. 3'-Phosphoadenylyl sulfate + H2O <=> Adenylyl sulfate + Orthophosphate (R00508, EC 3.1.3.7). Catalysed by 3'(2'), 5'-bisphosphate nucleotidase: CBR65_15075.
  O-Succinyl-L-homoserine + Hydrogen sulfide <=> L-Homocysteine + Succinate (R01288, EC 2.5.1.-). Catalysed by O-succinylhomoserine sulfhydrylase: CBR65_02625.
  Hydrogen sulfide <=> Polysulfide. n Hydrogen sulfide + n Quinone <=> Polysulfide + n Hydroquinone (R10152, EC 1.8.5.4). Catalysed by sulfide:quinone oxidoreductase: CBR65_07270.
  S-Sulfanylglutathione <=> Sulfite. S-Sulfanylglutathione + Oxygen + H2O <=> Glutathione + Sulfite (R08678, EC 1.13.11.18). Catalysed by sulfur dioxygenase: CBR65_07290.
  Thiosulfate <=> Sulfite. Thiosulfate + Cyanide ion <=> Sulfite + Thiocyanate (R01931, EC 2.8.1.1). Catalysed by thiosulfate/3-mercaptopyruvate sulfurtransferase: CBR65_04365, CBR65_16485; thiosulfate sulfurtransferase: CBR65_02140.
  D-Glucose 1-phosphate <=> UDP-glucose. UTP + D-Glucose 1-phosphate <=> Diphosphate + UDP-glucose (R00289, EC 2.7.7.9). Catalysed by UTP--glucose-1-phosphate uridylyltransferase: CBR65_03015.
  UDP-glucose <=> UDP-glucuronate. UDP-glucose + H2O + 2 NAD+ <=> UDP-glucuronate + 2 NADH + 2 H+ (R00286, EC 1.1.1.22). Catalysed by UDPglucose 6-dehydrogenase: CBR65_04880.
  O-Phospho-L-serine <=> L-Serine. O-Phospho-L-serine + H2O <=> L-Serine + Orthophosphate (R00582, EC 3.1.3.3). Catalysed by phosphoserine phosphatase: CBR65_09930; phosphoserine / homoserine phosphotransferase: CBR65_03030.
  (R)-Lactate <=> Pyruvate. (R)-Lactate + NAD+ <=> Pyruvate + NADH + H+ (R00704, EC 1.1.1.28). Catalysed by D-lactate dehydrogenase: CBR65_16615.
  Ethanol <=> Acetaldehyde. Ethanol + NAD+ <=> Acetaldehyde + NADH + H+ (R00754, EC 1.1.1.1). Catalysed by S-(hydroxymethyl)glutathione dehydrogenase / alcohol dehydrogenase: CBR65_17075.
  D-Fructose 1-phosphate <=> Glycerone phosphate. D-Fructose 1-phosphate <=> Glycerone phosphate + D-Glyceraldehyde (R02568, EC 4.1.2.13). Catalysed by fructose-bisphosphate aldolase, class II: CBR65_09445.
  alpha-D-Glucose <=> beta-D-Glucose (R01602, EC 5.1.3.3). Catalysed by aldose 1-epimerase: CBR65_10670.
  beta-D-Glucose <=> D-Glucono-1,5-lactone. beta-D-Glucose + NAD+ <=> D-Glucono-1,5-lactone + NADH + H+ (R01520, EC 1.1.1.47). Catalysed by glucose 1-dehydrogenase: CBR65_19950.
  D-Glucono-1,5-lactone <=> D-Gluconic acid. D-Glucono-1,5-lactone + H2O <=> D-Gluconic acid (R01519, EC 3.1.1.17). Catalysed by gluconolactonase: CBR65_02265, CBR65_05455.
  beta-D-Glucose <=> D-Glucono-1,5-lactone. beta-D-Glucose + NADP+ <=> D-Glucono-1,5-lactone + NADPH + H+ (R01521, EC 1.1.1.47). Catalysed by glucose 1-dehydrogenase: CBR65_19950.
  beta-D-Glucose <=> beta-D-Glucose 6-phosphate. ATP + beta-D-Glucose <=> ADP + beta-D-Glucose 6-phosphate (R01600, EC 2.7.1.2). Catalysed by glucokinase: CBR65_06395.
  alpha-D-Glucose <=> alpha-D-Glucose 6-phosphate. ATP + alpha-D-Glucose <=> ADP + alpha-D-Glucose 6-phosphate (R01786, EC 2.7.1.2). Catalysed by glucokinase: CBR65_06395.
  D-Glucose 1-phosphate <=> alpha-D-Glucose 6-phosphate (R00959, EC 5.4.2.2). Catalysed by phosphoglucomutase: CBR65_07185; phosphomannomutase / phosphoglucomutase: CBR65_14410.
  Butanoyl-CoA <=> Crotonoyl-CoA. Butanoyl-CoA + NAD+ <=> Crotonoyl-CoA + NADH + H+ (R01171, EC 1.3.1.44). Catalysed by enoyl-[acyl-carrier protein] reductase / trans-2-enoyl-CoA reductase (NAD+): CBR65_06645.
  D-Glucuronate <=> D-Fructuronate (R01482, EC 5.3.1.12). Catalysed by glucuronate isomerase: CBR65_20460.
  Pyridoxamine <=> Pyridoxal. Pyridoxamine + H2O + Oxygen <=> Pyridoxal + Ammonia + Hydrogen peroxide (R01710, EC 1.4.3.5). Catalysed by pyridoxamine 5'-phosphate oxidase: CBR65_07580.
  Pyridoxine <=> Pyridoxal. Pyridoxine + Oxygen <=> Pyridoxal + Hydrogen peroxide (R01711, EC 1.4.3.5). Catalysed by pyridoxamine 5'-phosphate oxidase: CBR65_07580.
  L-Homoserine <=> O-Phospho-L-homoserine. ATP + L-Homoserine <=> ADP + O-Phospho-L-homoserine (R01771, EC 2.7.1.39). Catalysed by phosphoserine / homoserine phosphotransferase: CBR65_03030.
  O-Phospho-L-homoserine <=> L-Threonine. O-Phospho-L-homoserine + H2O <=> L-Threonine + Orthophosphate (R01466, EC 4.2.3.1). Catalysed by threonine synthase: CBR65_05910.
  L-Homoserine <=> L-Aspartate 4-semialdehyde. L-Homoserine + NAD+ <=> L-Aspartate 4-semialdehyde + NADH + H+ (R01773, EC 1.1.1.3). Catalysed by homoserine dehydrogenase: CBR65_05915.
  L-Homoserine <=> L-Aspartate 4-semialdehyde. L-Homoserine + NADP+ <=> L-Aspartate 4-semialdehyde + NADPH + H+ (R01775, EC 1.1.1.3). Catalysed by homoserine dehydrogenase: CBR65_05915.
  L-Homoserine <=> O-Succinyl-L-homoserine. Succinyl-CoA + L-Homoserine <=> CoA + O-Succinyl-L-homoserine (R01777, EC 2.3.1.46). Catalysed by homoserine O-acetyltransferase/O-succinyltransferase: CBR65_11535.
  Pectin <=> Pectate. Pectin + n H2O <=> n Methanol + Pectate (R02362, EC 3.1.1.11). Catalysed by pectinesterase: CBR65_11415.
  Pectate <=> 4-(4-Deoxy-alpha-D-gluc-4-enuronosyl)-D-galacturonate. Pectate <=> 4-(4-Deoxy-alpha-D-gluc-4-enuronosyl)-D-galacturonate + Pectate (R02361, EC 4.2.2.2). Catalysed by pectate lyase: CBR65_05030, CBR65_13460, CBR65_13645, CBR65_13650; pectate lyase C: CBR65_13510.
  D-Mannonate <=> D-Fructuronate. D-Mannonate + NAD+ <=> D-Fructuronate + NADH + H+ (R02454, EC 1.1.1.57). Catalysed by fructuronate reductase: CBR65_11420.
  epsilon-Caprolactone <=> 6-Hydroxyhexanoic acid. epsilon-Caprolactone + H2O <=> 6-Hydroxyhexanoic acid (R03751, EC 3.1.1.17). Catalysed by gluconolactonase: CBR65_02265, CBR65_05455.
  N-Succinyl-LL-2,6-diaminoheptanedioate <=> LL-2,6-Diaminoheptanedioate. N-Succinyl-LL-2,6-diaminoheptanedioate + H2O <=> Succinate + LL-2,6-Diaminoheptanedioate (R02734, EC 3.5.1.18). Catalysed by succinyl-diaminopimelate desuccinylase: CBR65_07910.
  LL-2,6-Diaminoheptanedioate <=> meso-2,6-Diaminoheptanedioate (R02735, EC 5.1.1.7). Catalysed by diaminopimelate epimerase: CBR65_12705.
  meso-2,6-Diaminoheptanedioate <=> L-Lysine. meso-2,6-Diaminoheptanedioate <=> L-Lysine + CO2 (R00451, EC 4.1.1.20). Catalysed by diaminopimelate decarboxylase: CBR65_12700.
  3-Hydroxy-3-(4-methylpent-3-en-1-yl)glutaryl-CoA <=> 7-Methyl-3-oxo-6-octenoyl-CoA. 3-Hydroxy-3-(4-methylpent-3-en-1-yl)glutaryl-CoA <=> 7-Methyl-3-oxo-6-octenoyl-CoA + Acetate (R08090, EC 4.1.3.4). Catalysed by hydroxymethylglutaryl-CoA lyase: CBR65_09960.
  7-Methyl-3-oxo-6-octenoyl-CoA <=> 5-Methylhex-4-enoyl-CoA + Acetyl-CoA. 7-Methyl-3-oxo-6-octenoyl-CoA + CoA <=> 5-Methylhex-4-enoyl-CoA + Acetyl-CoA (R08091, EC 2.3.1.16). Catalysed by acetyl-CoA acyltransferase: CBR65_02215.
  (2E)-5-Methylhexa-2,4-dienoyl-CoA <=> 3-Hydroxy-5-methylhex-4-enoyl-CoA. (2E)-5-Methylhexa-2,4-dienoyl-CoA + H2O <=> 3-Hydroxy-5-methylhex-4-enoyl-CoA (R08093, EC 4.2.1.17). Catalysed by 3-hydroxyacyl-CoA dehydrogenase / enoyl-CoA hydratase / 3-hydroxybutyryl-CoA epimerase: CBR65_10900; 3-hydroxyacyl-CoA dehydrogenase / enoyl-CoA hydratase / 3-hydroxybutyryl-CoA epimerase / enoyl-CoA isomerase: CBR65_02210.
  3-Hydroxy-5-methylhex-4-enoyl-CoA <=> 5-Methyl-3-oxo-4-hexenoyl-CoA. 3-Hydroxy-5-methylhex-4-enoyl-CoA + NAD+ <=> 5-Methyl-3-oxo-4-hexenoyl-CoA + NADH + H+ (R08094, EC 1.1.1.35). Catalysed by 3-hydroxyacyl-CoA dehydrogenase / enoyl-CoA hydratase / 3-hydroxybutyryl-CoA epimerase: CBR65_10900; 3-hydroxyacyl-CoA dehydrogenase / enoyl-CoA hydratase / 3-hydroxybutyryl-CoA epimerase / enoyl-CoA isomerase: CBR65_02210.
  5-Methyl-3-oxo-4-hexenoyl-CoA <=> 3-Methylcrotonyl-CoA. 5-Methyl-3-oxo-4-hexenoyl-CoA + CoA <=> 3-Methylcrotonyl-CoA + Acetyl-CoA (R08095, EC 2.3.1.16). Catalysed by acetyl-CoA acyltransferase: CBR65_02215.
  O-Phospho-L-serine <=> 3-Phosphonooxypyruvate. O-Phospho-L-serine + 2-Oxoglutarate <=> 3-Phosphonooxypyruvate + L-Glutamate (R04173, EC 2.6.1.52). Catalysed by phosphoserine aminotransferase: CBR65_06845.
  2,3,4,5-Tetrahydrodipicolinate <=> (2S,4S)-4-Hydroxy-2,3,4,5-tetrahydrodipicolinate. 2,3,4,5-Tetrahydrodipicolinate + NAD+ + H2O <=> (2S,4S)-4-Hydroxy-2,3,4,5-tetrahydrodipicolinate + NADH + H+ (R04198, EC 1.17.1.8). Catalysed by 4-hydroxy-tetrahydrodipicolinate reductase: CBR65_18665.
  2,3,4,5-Tetrahydrodipicolinate <=> (2S,4S)-4-Hydroxy-2,3,4,5-tetrahydrodipicolinate. 2,3,4,5-Tetrahydrodipicolinate + NADP+ + H2O <=> (2S,4S)-4-Hydroxy-2,3,4,5-tetrahydrodipicolinate + NADPH + H+ (R04199, EC 1.17.1.8). Catalysed by 4-hydroxy-tetrahydrodipicolinate reductase: CBR65_18665.
  Protoanemonin <=> cis-Acetylacrylate. Protoanemonin + H2O <=> cis-Acetylacrylate (R05510, EC 3.1.1.45). Catalysed by carboxymethylenebutenolidase: CBR65_03050.
  2,3,4,5-Tetrahydrodipicolinate <=> N-Succinyl-2-L-amino-6-oxoheptanedioate. Succinyl-CoA + 2,3,4,5-Tetrahydrodipicolinate + H2O <=> CoA + N-Succinyl-2-L-amino-6-oxoheptanedioate (R04365, EC 2.3.1.117). Catalysed by 2,3,4,5-tetrahydropyridine-2,6-dicarboxylate N-succinyltransferase: CBR65_07870.
  N-Succinyl-LL-2,6-diaminoheptanedioate <=> N-Succinyl-2-L-amino-6-oxoheptanedioate. N-Succinyl-LL-2,6-diaminoheptanedioate + 2-Oxoglutarate <=> N-Succinyl-2-L-amino-6-oxoheptanedioate + L-Glutamate (R04475, EC 2.6.1.17). Catalysed by acetylornithine/N-succinyldiaminopimelate aminotransferase: CBR65_20915; N-succinyldiaminopimelate aminotransferase: CBR65_07855.
  cis-4-Carboxymethylenebut-2-en-4-olide <=> 2-Maleylacetate. cis-4-Carboxymethylenebut-2-en-4-olide + H2O <=> 2-Maleylacetate (R03893, EC 3.1.1.45). Catalysed by carboxymethylenebutenolidase: CBR65_03050.
  trans-3-Chloro-2-propene-1-ol <=> trans-3-Chloroallyl aldehyde. trans-3-Chloro-2-propene-1-ol + NAD+ <=> trans-3-Chloroallyl aldehyde + NADH + H+ (R05233, EC 1.1.1.1). Catalysed by S-(hydroxymethyl)glutathione dehydrogenase / alcohol dehydrogenase: CBR65_17075.
  cis-3-Chloro-2-propene-1-ol <=> cis-3-Chloroallyl aldehyde. cis-3-Chloro-2-propene-1-ol + NAD+ <=> cis-3-Chloroallyl aldehyde + NADH + H+ (R05234, EC 1.1.1.1). Catalysed by S-(hydroxymethyl)glutathione dehydrogenase / alcohol dehydrogenase: CBR65_17075.
  Benzoylacetyl-CoA <=> Benzoyl-CoA. Benzoylacetyl-CoA + CoA <=> Benzoyl-CoA + Acetyl-CoA (R05506, EC 2.3.1.16). Catalysed by acetyl-CoA acyltransferase: CBR65_02215.
  cis-2-Chloro-4-carboxymethylenebut-2-en-1,4-olide <=> 2-Chloromaleylacetate. cis-2-Chloro-4-carboxymethylenebut-2-en-1,4-olide + H2O <=> 2-Chloromaleylacetate (R05511, EC 3.1.1.45). Catalysed by carboxymethylenebutenolidase: CBR65_03050.
  trans-4-Carboxymethylenebut-2-en-4-olide <=> 2-Maleylacetate. trans-4-Carboxymethylenebut-2-en-4-olide + H2O <=> 2-Maleylacetate (R06838, EC 3.1.1.45). Catalysed by carboxymethylenebutenolidase: CBR65_03050.
  Urea-1-carboxylate <=> CO2. Urea-1-carboxylate + H2O <=> 2 CO2 + 2 Ammonia (R00005, EC 3.5.1.54). Catalysed by allophanate hydrolase: CBR65_18205.
  D-Mannonate <=> 2-Dehydro-3-deoxy-D-gluconate. D-Mannonate <=> 2-Dehydro-3-deoxy-D-gluconate + H2O (R05606, EC 4.2.1.8). Catalysed by mannonate dehydratase: CBR65_07840; mannonate dehydratase: CBR65_16755.
  2,5-Dichloro-carboxymethylenebut-2-en-4-olide <=> 2,5-Dichloro-4-oxohex-2-enedioate. 2,5-Dichloro-carboxymethylenebut-2-en-4-olide + H2O <=> 2,5-Dichloro-4-oxohex-2-enedioate (R06835, EC 3.1.1.45). Catalysed by carboxymethylenebutenolidase: CBR65_03050.
  1-Hydroxymethylnaphthalene <=> 1-Naphthaldehyde. 1-Hydroxymethylnaphthalene + NAD+ <=> 1-Naphthaldehyde + NADH + H+ (R06917, EC 1.1.1.1). Catalysed by S-(hydroxymethyl)glutathione dehydrogenase / alcohol dehydrogenase: CBR65_17075.
  (2-Naphthyl)methanol <=> 2-Naphthaldehyde. (2-Naphthyl)methanol + NAD+ <=> 2-Naphthaldehyde + NADH + H+ (R06927, EC 1.1.1.1). Catalysed by S-(hydroxymethyl)glutathione dehydrogenase / alcohol dehydrogenase: CBR65_17075.
  2-Phenylacetamide <=> Phenylacetic acid. 2-Phenylacetamide + H2O <=> Phenylacetic acid + Ammonia (R02540, EC 3.5.1.4). Catalysed by amidase: CBR65_01560.
  Benzamide <=> Benzoate. Benzamide + H2O <=> Benzoate + Ammonia (R05590, EC 3.5.1.4). Catalysed by amidase: CBR65_01560.
  2,4-Diamino-6-nitrotoluene <=> 2,4-Diamino-6-hydroxylaminotoluene (R08034, EC 1.12.99.6). Catalysed by hydrogenase large subunit: CBR65_10210.
  5-Fluoromuconolactone <=> 2-Maleylacetate. 5-Fluoromuconolactone + H2O <=> 2-Maleylacetate + Hydrofluoric acid (R08120, EC 3.1.1.45). Catalysed by carboxymethylenebutenolidase: CBR65_03050.
  4-Fluoromuconolactone <=> 2-Maleylacetate. 4-Fluoromuconolactone + H2O <=> 2-Maleylacetate + Hydrofluoric acid (R08121, EC 3.1.1.45). Catalysed by carboxymethylenebutenolidase: CBR65_03050.
  L-Fucose <=> L-Fucono-1,5-lactone. L-Fucose + NAD+ <=> L-Fucono-1,5-lactone + NADH + H+ (R08926, EC 1.1.1.122). Catalysed by D-threo-aldose 1-dehydrogenase: CBR65_08585.
  L-Fucono-1,5-lactone <=> L-Fuconate. L-Fucono-1,5-lactone + H2O <=> L-Fuconate (R10689, EC 3.1.1.120). Catalysed by L-fucono-1,5-lactonase: CBR65_08595.
  2-Dehydro-3-deoxy-L-fuconate <=> 2,4-Diketo-3-deoxy-L-fuconate. 2-Dehydro-3-deoxy-L-fuconate + NAD+ <=> 2,4-Diketo-3-deoxy-L-fuconate + NADH + H+ (R10690, EC 1.1.1.434). Catalysed by 2-dehydro-3-deoxy-L-fuconate 4-dehydrogenase: CBR65_08570.
  2,3,5-Trichlorodienelactone <=> 2,3,5-Trichloromaleylacetate. 2,3,5-Trichlorodienelactone + H2O <=> 2,3,5-Trichloromaleylacetate (R09136, EC 3.1.1.45). Catalysed by carboxymethylenebutenolidase: CBR65_03050.
  3-Chloro-2-methyldienelactone <=> 3-Chloro-2-methylmaleylacetate. 3-Chloro-2-methyldienelactone + H2O <=> 3-Chloro-2-methylmaleylacetate (R09220, EC 3.1.1.45). Catalysed by carboxymethylenebutenolidase: CBR65_03050.
  2-Chloro-5-methyl-cis-dienelactone <=> 2-Chloro-5-methylmaleylacetate. 2-Chloro-5-methyl-cis-dienelactone + H2O <=> 2-Chloro-5-methylmaleylacetate (R09222, EC 3.1.1.45). Catalysed by carboxymethylenebutenolidase: CBR65_03050.
  Oxamate <=> Ammonia + Oxalate. Oxamate + H2O <=> Oxalate + Ammonia (R11617, EC 3.5.1.126). Catalysed by oxamate amidohydrolase: CBR65_01565.
  3,24-Dioxocholest-4-en-26-oyl-CoA <=> 3-Oxochol-4-en-24-oyl-CoA. 3,24-Dioxocholest-4-en-26-oyl-CoA + CoA <=> 3-Oxochol-4-en-24-oyl-CoA + Propanoyl-CoA (R13467, EC 2.3.1.16). Catalysed by acetyl-CoA acyltransferase: CBR65_02215.
  3,22-Dioxochol-4-en-24-oyl-CoA <=> 3-Oxopregnene-20-carboxyl-CoA. 3,22-Dioxochol-4-en-24-oyl-CoA + CoA <=> 3-Oxopregnene-20-carboxyl-CoA + Acetyl-CoA (R13471, EC 2.3.1.16). Catalysed by acetyl-CoA acyltransferase: CBR65_02215.
  3-[(3aS,4S,5R,7aS)-5-Hydroxy-7a-methyl-1-oxooctahydro-1H-inden-4-yl]-3-oxopropanoyl-CoA <=> (3aS,4S,5R,7aS)-5-Hydroxy-7a-methyl-1-oxooctahydro-1H-indene-4-carboxyl-CoA + Acetyl-CoA. 3-[(3aS,4S,5R,7aS)-5-Hydroxy-7a-methyl-1-oxooctahydro-1H-inden-4-yl]-3-oxopropanoyl-CoA + CoA <=> (3aS,4S,5R,7aS)-5-Hydroxy-7a-methyl-1-oxooctahydro-1H-indene-4-carboxyl-CoA + Acetyl-CoA (R13479, EC 2.3.1.16). Catalysed by acetyl-CoA acyltransferase: CBR65_02215.
  9-Carboxy-6-methyl-3,7-dioxononanoyl-CoA <=> 7-Carboxy-4-methyl-5-oxoheptanoyl-CoA. 9-Carboxy-6-methyl-3,7-dioxononanoyl-CoA + CoA <=> 7-Carboxy-4-methyl-5-oxoheptanoyl-CoA + Acetyl-CoA (R13483, EC 2.3.1.16). Catalysed by acetyl-CoA acyltransferase: CBR65_02215.
  Guanidine <=> Carboxyguanidine. ATP + Guanidine + HCO3- <=> ADP + Orthophosphate + Carboxyguanidine (R13626, EC 6.3.4.26). Catalysed by urea/guanidine carboxylase: CBR65_18200, CBR65_19900.

Other genes on the map:
  CBR65_11485: 5-dehydro-4-deoxy-D-glucuronate isomerase [K01815; EC 5.3.1.17]

Modules complete in this genome:
  Ectoine biosynthesis, aspartate => ectoine (M00033)
  Pentose phosphate pathway (Pentose phosphate cycle) (M00004)
  Pentose phosphate pathway, oxidative phase, glucose-6P => ribulose-5P (M00006)
  Pentose phosphate pathway, non-oxidative phase, fructose-6P => ribose-5P (M00007)
  Entner-Doudoroff pathway, glucose-6P => glyceraldehyde-3P + pyruvate (M00008)
  Assimilatory sulfate reduction, sulfate => H2S (M00176)
  Dissimilatory nitrate reduction, nitrate => ammonia (M00530)
  CAM (Crassulacean acid metabolism), dark (M00168)
